One subsystem of 521006.8 (emmamglass/Bacterial_Pathogens_GENRE_Database), a genome-scale metabolic model of Neisseria gonorrhoeae NCCP11945: 10 reactions and 14 genes.
The model file names no subsystems; reactions are grouped by the subsystem or pathway that their identifiers have in BiGG, VMH, KEGG or MetaCyc, so a group may be only a fragment of its pathway.
Identifiers like nms:NMBM01240355_0205 are KEGG genes, often of other species, which seem to stand in for this genome's matching genes.

1. (S)-2,3,4,5-tetrahydropyridine-2,6-dicarboxylate:NAD(P)+ oxidoreductase, EC 1.3.1.26
   tetrahydrodipicolinate + NAD ⇌ Dihydrodipicolinate + NADH + H+  (cytosol)
   Genes: nms:NMBM01240355_0205

2. (S)-2,3,4,5-tetrahydropyridine-2,6-dicarboxylate:NAD(P)+ oxidoreductase, EC 1.3.1.26
   NADP + tetrahydrodipicolinate ⇌ NADPH + H+ + Dihydrodipicolinate  (cytosol)
   Genes: nms:NMBM01240355_0205

3. Succinyl-Coa:2,3,4,5-Tetrahydropyridine-2,6-Dicarboxylate N-Succinyltransferase, EC 2.3.1.117
   H2O + Succinyl-CoA + tetrahydrodipicolinate ⇌ N-Succinyl-L-2-amino-6-oxopimelate + CoA  (cytosol)
   Genes: ngo:NGO1667 or sper:EW093_11820

4. N-Succinyl-L-2,6-Diaminoheptanedioate:2-Oxoglutarate Amino-Transferase, EC 2.6.1.17
   2-Oxoglutarate + N-Succinyl-L-2,6-diaminopimelate ⇌ L-Glutamate + N-Succinyl-L-2-amino-6-oxopimelate  (cytosol)
   Genes: ngk:NGK_0632 or ngo:NGO0646

5. N-Succinyl-LL-2,6-diaminoheptanedioate amidohydrolase, EC 3.5.1.18
   N-Succinyl-L-2,6-diaminopimelate + H2O ⇌ Succinate + LL-2,6-Diaminopimelate  (cytosol)
   Genes: ngk:NGK_0798

6. DAPE, EC 5.1.1.7
   LL-2,6-Diaminopimelate ⇌ meso-2,6-Diaminopimelate  (cytosol)
   Genes: ngo:NGO0338

7. DAP-decarboxylase, EC 4.1.1.20
   meso-2,6-Diaminopimelate + H+ → L-Lysine + CO2  (cytosol)
   Genes: ngk:NGK_2564

8. Udp-N-Acetylmuramoyl-L-Alanyl-D-Glutamate:(L)-Meso-2,6-Diaminoheptanedioate Gamma-Ligase (Adp-Forming), EC 6.3.2.13
   ATP + meso-2,6-Diaminopimelate + UDP-N-acetylmuramoyl-L-alanyl-D-glutamate → UDP-N-acetylmuramoyl-L-alanyl-D-gamma-glutamyl-meso-2-6-diaminopimelate + ADP + Phosphate + H+  (cytosol)
   Genes: ngk:NGK_1831

9. UDP-N-acetylmuramoyl-L-alanyl-D-glutamyl-meso-2,6-diaminopimeloyl-D-alanyl-D-alanine synthetase, EC 6.3.2.10, 6.3.2.15
   Ala-Ala + UDP-N-acetylmuramoyl-L-alanyl-D-gamma-glutamyl-meso-2-6-diaminopimelate + ATP ⇌ UDP-N-acetylmuramoyl-L-alanyl-D-glutamyl-6-carboxy-L-lysyl-D-alanyl- D-alanine + ADP + Phosphate + H+  (cytosol)
   Genes: net:Neut_0908 or hmo:HM1_1592 or ngk:NGK_1829 or halk:CUU95_12670

10. Acetyl-CoA:L-2,3,4,5-tetrahydrodipicolinate N2-acetyltransferase, EC 2.3.1.89
   H2O + Acetyl-CoA + tetrahydrodipicolinate ⇌ L-2-Acetamido-6-oxopimelate + CoA  (cytosol)
   Genes: bsj:UP17_06915

Subsystem: Lysine biosynthesis